Metabolic pathways - Sphingomonas sp. MM-1 (part 2 of 8)
KEGG pathway sphm01100
Organism: Sphingomonas sp. MM-1 (Prokaryotes > Bacteria > Alphaproteobacteria > Sphingomonas)
Genes are placed on KEGG's reference pathway by orthology. The organism may not use every step.

Glycolysis (Embden-Meyerhof pathway), glucose => pyruvate (module M00001, complete in this genome):
(8) 3-Phospho-D-glycerate <=> 2-Phospho-D-glycerate. 2-Phospho-D-glycerate <=> 3-Phospho-D-glycerate (R01518, EC 5.4.2.11). Catalysed by 2,3-bisphosphoglycerate-dependent phosphoglycerate mutase: gpmA (G432_10000).
(9) 2-Phospho-D-glycerate <=> Phosphoenolpyruvate. 2-Phospho-D-glycerate <=> Phosphoenolpyruvate + H2O (R00658, EC 4.2.1.11). Catalysed by enolase 1/2/3: G432_13085.
(10) Phosphoenolpyruvate <=> Pyruvate. ATP + Pyruvate <=> ADP + Phosphoenolpyruvate (R00200, EC 2.7.1.40). Catalysed by pyruvate kinase: G432_11905.

Lysine biosynthesis, succinyl-DAP pathway, aspartate => lysine (module M00016, complete in this genome):
(1) L-Aspartate <=> 4-Phospho-L-aspartate. ATP + L-Aspartate <=> ADP + 4-Phospho-L-aspartate (R00480, EC 2.7.2.4). Catalysed by aspartate kinase: G432_17555.
(2) 4-Phospho-L-aspartate <=> L-Aspartate 4-semialdehyde. L-Aspartate 4-semialdehyde + Orthophosphate + NADP+ <=> 4-Phospho-L-aspartate + NADPH + H+ (R02291, EC 1.2.1.11). Catalysed by aspartate-semialdehyde dehydrogenase: G432_00910.
(3) L-Aspartate 4-semialdehyde <=> (2S,4S)-4-Hydroxy-2,3,4,5-tetrahydrodipicolinate. L-Aspartate 4-semialdehyde + Pyruvate <=> (2S,4S)-4-Hydroxy-2,3,4,5-tetrahydrodipicolinate + H2O (R10147, EC 4.3.3.7). Catalysed by 4-hydroxy-tetrahydrodipicolinate synthase: G432_18025.
(4) (2S,4S)-4-Hydroxy-2,3,4,5-tetrahydrodipicolinate <=> 2,3,4,5-Tetrahydrodipicolinate. 2,3,4,5-Tetrahydrodipicolinate + NAD+ + H2O <=> (2S,4S)-4-Hydroxy-2,3,4,5-tetrahydrodipicolinate + NADH + H+ (R04198, EC 1.17.1.8). Catalysed by 4-hydroxy-tetrahydrodipicolinate reductase: G432_00120. Alternatively: 2,3,4,5-Tetrahydrodipicolinate + NADP+ + H2O <=> (2S,4S)-4-Hydroxy-2,3,4,5-tetrahydrodipicolinate + NADPH + H+ (R04199, EC 1.17.1.8). Catalysed by 4-hydroxy-tetrahydrodipicolinate reductase: G432_00120.
(5) 2,3,4,5-Tetrahydrodipicolinate <=> N-Succinyl-2-L-amino-6-oxoheptanedioate. Succinyl-CoA + 2,3,4,5-Tetrahydrodipicolinate + H2O <=> CoA + N-Succinyl-2-L-amino-6-oxoheptanedioate (R04365, EC 2.3.1.117). Catalysed by 2,3,4,5-tetrahydropyridine-2,6-dicarboxylate N-succinyltransferase: G432_08770.
(6) N-Succinyl-2-L-amino-6-oxoheptanedioate <=> N-Succinyl-LL-2,6-diaminoheptanedioate. N-Succinyl-LL-2,6-diaminoheptanedioate + 2-Oxoglutarate <=> N-Succinyl-2-L-amino-6-oxoheptanedioate + L-Glutamate (R04475, EC 2.6.1.17). Catalysed by acetylornithine/N-succinyldiaminopimelate aminotransferase: argD (G432_02105); N-succinyldiaminopimelate aminotransferase: G432_02680.
(7) N-Succinyl-LL-2,6-diaminoheptanedioate <=> LL-2,6-Diaminoheptanedioate. N-Succinyl-LL-2,6-diaminoheptanedioate + H2O <=> Succinate + LL-2,6-Diaminoheptanedioate (R02734, EC 3.5.1.18). Catalysed by succinyl-diaminopimelate desuccinylase: G432_15385.
(8) LL-2,6-Diaminoheptanedioate <=> meso-2,6-Diaminoheptanedioate (R02735, EC 5.1.1.7). Catalysed by diaminopimelate epimerase: dapF (G432_03100).
(9) meso-2,6-Diaminoheptanedioate <=> L-Lysine. meso-2,6-Diaminoheptanedioate <=> L-Lysine + CO2 (R00451, EC 4.1.1.20). Catalysed by diaminopimelate decarboxylase: G432_03010, G432_10535.

Cobalamin biosynthesis, cobyrinate a,c-diamide => cobalamin (module M00122, complete in this genome):
(1) Cob(II)yrinate a,c diamide <=> Adenosyl cobyrinate a,c diamide. 2 ATP + 2 Cob(II)yrinate a,c diamide + [Reduced NADPH---hemoprotein reductase] <=> 2 Triphosphate + 2 Adenosyl cobyrinate a,c diamide + [Oxidized NADPH---hemoprotein reductase] (R12184, EC 2.5.1.17). Catalysed by cob(I)alamin adenosyltransferase: G432_08885; cob(I)alamin adenosyltransferase: G432_15615.
(2) Adenosyl cobyrinate a,c diamide <=> Adenosyl cobyrinate hexaamide. Adenosyl cobyrinate a,c diamide + 4 L-Glutamine + 4 ATP + 4 H2O <=> Adenosyl cobyrinate hexaamide + 4 L-Glutamate + 4 Orthophosphate + 4 ADP (R05225, EC 6.3.5.10). Catalysed by adenosylcobyric acid synthase: G432_12825.
(3) Adenosyl cobyrinate hexaamide <=> Adenosyl cobinamide. ATP + Adenosyl cobyrinate hexaamide + (R)-1-Aminopropan-2-ol <=> ADP + Orthophosphate + Adenosyl cobinamide (R07302, EC 6.3.1.10). Catalysed by cobalamin biosynthesis protein CobC: G432_12815; adenosylcobinamide-phosphate synthase: G432_12820.
(4) Adenosyl cobinamide <=> Adenosyl cobinamide phosphate. Adenosyl cobinamide + ATP <=> Adenosyl cobinamide phosphate + ADP (R05221, EC 2.7.1.156). Catalysed by adenosylcobinamide kinase / adenosylcobinamide-phosphate guanylyltransferase: G432_10925. Alternatively: Adenosyl cobinamide + GTP <=> Adenosyl cobinamide phosphate + GDP (R06558, EC 2.7.1.156). Catalysed by adenosylcobinamide kinase / adenosylcobinamide-phosphate guanylyltransferase: G432_10925.
* Alternative to steps 3-4: Adenosyl cobyrinate hexaamide <=> Adenosyl cobinamide phosphate. Adenosyl cobyrinate hexaamide + D-1-Aminopropan-2-ol O-phosphate + ATP <=> Adenosyl cobinamide phosphate + ADP + Orthophosphate (R06529, EC 6.3.1.10). Catalysed by cobalamin biosynthesis protein CobC: G432_12815; adenosylcobinamide-phosphate synthase: G432_12820.
(5) Adenosyl cobinamide phosphate <=> Adenosine-GDP-cobinamide. Adenosyl cobinamide phosphate + GTP <=> Adenosine-GDP-cobinamide + Diphosphate (R05222, EC 2.7.7.62). Catalysed by adenosylcobinamide kinase / adenosylcobinamide-phosphate guanylyltransferase: G432_10925.
(6) New starting compound: Dimethylbenzimidazole <=> N1-(5-Phospho-alpha-D-ribosyl)-5,6-dimethylbenzimidazole. Nicotinate D-ribonucleotide + Dimethylbenzimidazole <=> Nicotinate + N1-(5-Phospho-alpha-D-ribosyl)-5,6-dimethylbenzimidazole + H+ (R04148, EC 2.4.2.21). Catalysed by nicotinate-nucleotide--dimethylbenzimidazole phosphoribosyltransferase: G432_03930.
(7) N1-(5-Phospho-alpha-D-ribosyl)-5,6-dimethylbenzimidazole <=> alpha-Ribazole. N1-(5-Phospho-alpha-D-ribosyl)-5,6-dimethylbenzimidazole + H2O <=> alpha-Ribazole + Orthophosphate (R04594, EC 3.1.3.73). Catalysed by alpha-ribazole phosphatase: G432_03935; ribonuclease H / adenosylcobalamin/alpha-ribazole phosphatase: G432_21430.
(8) Adenosine-GDP-cobinamide + alpha-Ribazole <=> Cobamide coenzyme. Cobamide coenzyme + GMP <=> Adenosine-GDP-cobinamide + alpha-Ribazole (R05223, EC 2.7.8.26). Catalysed by adenosylcobinamide-GDP ribazoletransferase: G432_03940.

Methionine biosynthesis, aspartate => homoserine => methionine (module M00017, complete in this genome):
(1) L-Aspartate <=> 4-Phospho-L-aspartate. Reaction R00480 (G432_17555), as in step 1 of module M00016.
(2) 4-Phospho-L-aspartate <=> L-Aspartate 4-semialdehyde. Reaction R02291 (G432_00910), as in step 2 of module M00016.
(3) L-Aspartate 4-semialdehyde <=> L-Homoserine. L-Homoserine + NAD+ <=> L-Aspartate 4-semialdehyde + NADH + H+ (R01773, EC 1.1.1.3). Catalysed by homoserine dehydrogenase: G432_09610. Alternatively: L-Homoserine + NADP+ <=> L-Aspartate 4-semialdehyde + NADPH + H+ (R01775, EC 1.1.1.3). Catalysed by homoserine dehydrogenase: G432_09610.
(4) L-Homoserine <=> O-Succinyl-L-homoserine. Succinyl-CoA + L-Homoserine <=> CoA + O-Succinyl-L-homoserine (R01777, EC 2.3.1.46). Catalysed by homoserine O-succinyltransferase/O-acetyltransferase: G432_01935.
(5) O-Succinyl-L-homoserine <=> L-Cystathionine. O-Succinyl-L-homoserine + L-Cysteine <=> L-Cystathionine + Succinate (R03260, EC 2.5.1.48). Catalysed by cystathionine gamma-synthase: G432_20080, G432_20200.
(6) From the product of step 3: L-Homoserine <=> O-Phospho-L-homoserine. ATP + L-Homoserine <=> ADP + O-Phospho-L-homoserine (R01771, EC 2.7.1.39). Catalysed by homoserine kinase type II: G432_01380.
(7) O-Phospho-L-homoserine <=> L-Cystathionine. Reaction R13363. No gene is listed for this step.
(8) L-Cystathionine <=> L-Homocysteine. L-Cystathionine + H2O <=> L-Homocysteine + Ammonia + Pyruvate (R01286, EC 4.4.1.13). Catalysed by cysteine-S-conjugate beta-lyase: G432_09770.
(9) L-Homocysteine <=> L-Methionine. 5-Methyltetrahydrofolate + L-Homocysteine <=> Tetrahydrofolate + L-Methionine (R00946, EC 2.1.1.13). Catalysed by 5-methyltetrahydrofolate--homocysteine methyltransferase: G432_16555, G432_16560.

Deoxyribonucleotide biosynthesis, ADP/GDP/CDP/UDP => dATP/dGTP/dCTP/dUTP (module M00053, complete in this genome):
(1) ADP <=> dADP. dADP + Thioredoxin disulfide + H2O <=> Thioredoxin + ADP (R02017, EC 1.17.4.1). Catalysed by ribonucleoside-diphosphate reductase alpha chain: G432_13135; ribonucleoside-diphosphate reductase beta chain: nrdF (G432_16825).
(2) dADP <=> dATP. ATP + dADP <=> ADP + dATP (R01137, EC 2.7.4.6). Catalysed by nucleoside-diphosphate kinase: G432_02855.
(3) New starting compound: GDP <=> dGDP. dGDP + Thioredoxin disulfide + H2O <=> GDP + Thioredoxin (R02019, EC 1.17.4.1). Catalysed by ribonucleoside-diphosphate reductase alpha chain: G432_13135; ribonucleoside-diphosphate reductase beta chain: nrdF.
(4) dGDP <=> dGTP. ATP + dGDP <=> ADP + dGTP (R01857, EC 2.7.4.6). Catalysed by nucleoside-diphosphate kinase: G432_02855.
(5) New starting compound: CDP <=> dCDP. dCDP + Thioredoxin disulfide + H2O <=> Thioredoxin + CDP (R02024, EC 1.17.4.1). Catalysed by ribonucleoside-diphosphate reductase alpha chain: G432_13135; ribonucleoside-diphosphate reductase beta chain: nrdF.
(6) dCDP <=> dCTP. ATP + dCDP <=> ADP + dCTP (R02326, EC 2.7.4.6). Catalysed by nucleoside-diphosphate kinase: G432_02855.
(7) New starting compound: UDP <=> dUDP. dUDP + Thioredoxin disulfide + H2O <=> Thioredoxin + UDP (R02018, EC 1.17.4.1). Catalysed by ribonucleoside-diphosphate reductase alpha chain: G432_13135; ribonucleoside-diphosphate reductase beta chain: nrdF.
(8) dUDP <=> dUTP. ATP + dUDP <=> ADP + dUTP (R02331, EC 2.7.4.6). Catalysed by nucleoside-diphosphate kinase: G432_02855.

Gluconeogenesis, oxaloacetate => fructose-6P (module M00003, complete in this genome):
(1) Oxaloacetate <=> Phosphoenolpyruvate. ATP + Oxaloacetate <=> ADP + Phosphoenolpyruvate + CO2 (R00341, EC 4.1.1.49). Catalysed by phosphoenolpyruvate carboxykinase (ATP): G432_02930, G432_20845.
(2) Phosphoenolpyruvate <=> 2-Phospho-D-glycerate. Reaction R00658 (G432_13085), as in step 9 of module M00001.
(3) 2-Phospho-D-glycerate <=> 3-Phospho-D-glycerate. Reaction R01518 (gpmA), as in step 8 of module M00001.
(4) 3-Phospho-D-glycerate <=> 3-Phospho-D-glyceroyl phosphate. Reaction R01512 (pgk), as in step 7 of module M00001.
(5) 3-Phospho-D-glyceroyl phosphate <=> D-Glyceraldehyde 3-phosphate. Reaction R01061 (G432_17810), as in step 6 of module M00001.
(6) D-Glyceraldehyde 3-phosphate <=> Glycerone phosphate. Reaction R01015 (tpiA), as in step 5 of module M00001.
(7) Glycerone phosphate + D-Glyceraldehyde 3-phosphate <=> D-Fructose 1,6-bisphosphate. Reaction R01068 (G432_17830), as in step 4 of module M00001.
(8) D-Fructose 1,6-bisphosphate <=> D-Fructose 6-phosphate. D-Fructose 1,6-bisphosphate + H2O <=> D-Fructose 6-phosphate + Orthophosphate (R00762, EC 3.1.3.11). Catalysed by fructose-1,6-bisphosphatase II / sedoheptulose-1,7-bisphosphatase: glpX (G432_09620).

Benzoate degradation, benzoate => catechol / methylbenzoate => methylcatechol (module M00551, complete in this genome):
(1) Benzoate <=> (1R,6S)-1,6-Dihydroxycyclohexa-2,4-diene-1-carboxylate. Benzoate + NADH + H+ + Oxygen <=> (1R,6S)-1,6-Dihydroxycyclohexa-2,4-diene-1-carboxylate + NAD+ (R05621, EC 1.14.12.10). Catalysed by benzoate/toluate 1,2-dioxygenase subunit alpha: G432_15100; benzoate/toluate 1,2-dioxygenase subunit beta: G432_15095; benzoate/toluate 1,2-dioxygenase reductase component: G432_15090.
(2) (1R,6S)-1,6-Dihydroxycyclohexa-2,4-diene-1-carboxylate <=> Catechol. (1R,6S)-1,6-Dihydroxycyclohexa-2,4-diene-1-carboxylate + NAD+ <=> Catechol + NADH + CO2 + H+ (R00813, EC 1.3.1.25). Catalysed by dihydroxycyclohexadiene carboxylate dehydrogenase: benD (G432_15085).
(3) New starting compound: Toluate <=> cis-1,2-Dihydroxy-4-methylcyclohexa-3,5-diene-1-carboxylate. Toluate + Oxygen + NADH + H+ <=> cis-1,2-Dihydroxy-4-methylcyclohexa-3,5-diene-1-carboxylate + NAD+ (R05290, EC 1.14.12.-). Catalysed by benzoate/toluate 1,2-dioxygenase subunit alpha: G432_15100; benzoate/toluate 1,2-dioxygenase subunit beta: G432_15095; benzoate/toluate 1,2-dioxygenase reductase component: G432_15090.
(4) cis-1,2-Dihydroxy-4-methylcyclohexa-3,5-diene-1-carboxylate <=> 4-Methylcatechol. cis-1,2-Dihydroxy-4-methylcyclohexa-3,5-diene-1-carboxylate + NAD+ <=> 4-Methylcatechol + CO2 + NADH + H+ (R05292, EC 1.3.1.67). Catalysed by dihydroxycyclohexadiene carboxylate dehydrogenase: benD.
(5) New starting compound: o-Toluate <=> 1,2-Dihydroxy-6-methylcyclohexa-3,5-dienecarboxylate. o-Toluate + Oxygen + NADH + H+ <=> 1,2-Dihydroxy-6-methylcyclohexa-3,5-dienecarboxylate + NAD+ (R05428, EC 1.14.12.-). Catalysed by benzoate/toluate 1,2-dioxygenase subunit alpha: G432_15100; benzoate/toluate 1,2-dioxygenase subunit beta: G432_15095; benzoate/toluate 1,2-dioxygenase reductase component: G432_15090.
(6) 1,2-Dihydroxy-6-methylcyclohexa-3,5-dienecarboxylate <=> 2,3-Dihydroxytoluene. 1,2-Dihydroxy-6-methylcyclohexa-3,5-dienecarboxylate + NAD+ <=> 2,3-Dihydroxytoluene + NADH + CO2 + H+ (R05314, EC 1.3.1.68). Catalysed by dihydroxycyclohexadiene carboxylate dehydrogenase: benD.
(7) New starting compound: m-Methylbenzoate <=> 1,6-Dihydroxy-5-methylcyclohexa-2,4-dienecarboxylate. m-Methylbenzoate + NADH + Oxygen + H+ <=> 1,6-Dihydroxy-5-methylcyclohexa-2,4-dienecarboxylate + NAD+ (R05665, EC 1.14.12.-). Catalysed by benzoate/toluate 1,2-dioxygenase subunit alpha: G432_15100; benzoate/toluate 1,2-dioxygenase subunit beta: G432_15095; benzoate/toluate 1,2-dioxygenase reductase component: G432_15090.
(8) 1,6-Dihydroxy-5-methylcyclohexa-2,4-dienecarboxylate <=> 2,3-Dihydroxytoluene. 1,6-Dihydroxy-5-methylcyclohexa-2,4-dienecarboxylate + NAD+ <=> 2,3-Dihydroxytoluene + CO2 + NADH + H+ (R05309, EC 1.3.1.-). Catalysed by dihydroxycyclohexadiene carboxylate dehydrogenase: benD.

Shikimate pathway, phosphoenolpyruvate + erythrose-4P => chorismate (module M00022, complete in this genome):
(1) Phosphoenolpyruvate + D-Erythrose 4-phosphate <=> 2-Dehydro-3-deoxy-D-arabino-heptonate 7-phosphate. Phosphoenolpyruvate + D-Erythrose 4-phosphate + H2O <=> 2-Dehydro-3-deoxy-D-arabino-heptonate 7-phosphate + Orthophosphate (R01826, EC 2.5.1.54). Catalysed by 3-deoxy-7-phosphoheptulonate synthase: G432_03520.
(2) 2-Dehydro-3-deoxy-D-arabino-heptonate 7-phosphate <=> 3-Dehydroquinate. 2-Dehydro-3-deoxy-D-arabino-heptonate 7-phosphate <=> 3-Dehydroquinate + Orthophosphate (R03083, EC 4.2.3.4). Catalysed by 3-dehydroquinate synthase: aroB (G432_13895).
(3) 3-Dehydroquinate <=> 3-Dehydroshikimate. 3-Dehydroquinate <=> 3-Dehydroshikimate + H2O (R03084, EC 4.2.1.10). Catalysed by 3-dehydroquinate dehydratase II: G432_17945.
(4) 3-Dehydroshikimate <=> Shikimate. Shikimate + NADP+ <=> 3-Dehydroshikimate + NADPH + H+ (R02413, EC 1.1.1.25). Catalysed by shikimate dehydrogenase: G432_10225.
(5) Shikimate <=> Shikimate 3-phosphate. ATP + Shikimate <=> ADP + Shikimate 3-phosphate (R02412, EC 2.7.1.71). Catalysed by shikimate kinase: G432_13900.
(6) Shikimate 3-phosphate <=> 5-O-(1-Carboxyvinyl)-3-phosphoshikimate. Phosphoenolpyruvate + Shikimate 3-phosphate <=> Orthophosphate + 5-O-(1-Carboxyvinyl)-3-phosphoshikimate (R03460, EC 2.5.1.19). Catalysed by 3-phosphoshikimate 1-carboxyvinyltransferase: G432_15660.
(7) 5-O-(1-Carboxyvinyl)-3-phosphoshikimate <=> Chorismate. 5-O-(1-Carboxyvinyl)-3-phosphoshikimate <=> Chorismate + Orthophosphate (R01714, EC 4.2.3.5). Catalysed by chorismate synthase: G432_15225.

UDP-MurNAc biosynthesis, Fru-6P => UDP-MurNAc (module M00995, complete in this genome):
(1) D-Fructose 6-phosphate <=> D-Glucosamine 6-phosphate. L-Glutamine + D-Fructose 6-phosphate <=> L-Glutamate + D-Glucosamine 6-phosphate (R00768, EC 2.6.1.16). Catalysed by glutamine---fructose-6-phosphate transaminase (isomerizing): G432_01490, G432_02385.
(2) D-Glucosamine 6-phosphate <=> alpha-D-Glucosamine 1-phosphate. alpha-D-Glucosamine 1-phosphate <=> D-Glucosamine 6-phosphate (R02060, EC 5.4.2.10). Catalysed by phosphoglucosamine mutase: glmM (G432_03255).
(3) alpha-D-Glucosamine 1-phosphate <=> N-Acetyl-alpha-D-glucosamine 1-phosphate. Acetyl-CoA + alpha-D-Glucosamine 1-phosphate <=> CoA + N-Acetyl-alpha-D-glucosamine 1-phosphate (R05332, EC 2.3.1.157). Catalysed by bifunctional UDP-N-acetylglucosamine pyrophosphorylase / glucosamine-1-phosphate N-acetyltransferase: glmU (G432_01495).
(4) N-Acetyl-alpha-D-glucosamine 1-phosphate <=> UDP-N-acetyl-alpha-D-glucosamine. UTP + N-Acetyl-alpha-D-glucosamine 1-phosphate <=> Diphosphate + UDP-N-acetyl-alpha-D-glucosamine (R00416, EC 2.7.7.23). Catalysed by bifunctional UDP-N-acetylglucosamine pyrophosphorylase / glucosamine-1-phosphate N-acetyltransferase: glmU.
(5) UDP-N-acetyl-alpha-D-glucosamine <=> UDP-N-acetyl-3-(1-carboxyvinyl)-D-glucosamine. Phosphoenolpyruvate + UDP-N-acetyl-alpha-D-glucosamine <=> UDP-N-acetyl-3-(1-carboxyvinyl)-D-glucosamine + Orthophosphate (R00660, EC 2.5.1.7). Catalysed by UDP-N-acetylglucosamine 1-carboxyvinyltransferase: G432_11435.
(6) UDP-N-acetyl-3-(1-carboxyvinyl)-D-glucosamine <=> UDP-N-acetylmuramate. UDP-N-acetylmuramate + NAD+ <=> UDP-N-acetyl-3-(1-carboxyvinyl)-D-glucosamine + NADH + H+ (R03191, EC 1.3.1.98). Catalysed by UDP-N-acetylmuramate dehydrogenase: murB (G432_05535). Alternatively: UDP-N-acetylmuramate + NADP+ <=> UDP-N-acetyl-3-(1-carboxyvinyl)-D-glucosamine + NADPH + H+ (R03192, EC 1.3.1.98). Catalysed by UDP-N-acetylmuramate dehydrogenase: murB.

Tryptophan biosynthesis, chorismate => tryptophan (module M00023, complete in this genome):
(1) Chorismate <=> Anthranilate. Chorismate + Ammonia <=> Anthranilate + Pyruvate + H2O (R00985, EC 4.1.3.27). Catalysed by anthranilate synthase component I: G432_02740; anthranilate synthase component II: G432_02750. Alternatively: Chorismate + L-Glutamine <=> Anthranilate + Pyruvate + L-Glutamate (R00986, EC 4.1.3.27). Catalysed by anthranilate synthase component I: G432_02740; anthranilate synthase component II: G432_02750.
(2) Anthranilate <=> N-(5-Phospho-D-ribosyl)anthranilate. N-(5-Phospho-D-ribosyl)anthranilate + Diphosphate <=> Anthranilate + 5-Phospho-alpha-D-ribose 1-diphosphate (R01073, EC 2.4.2.18). Catalysed by anthranilate phosphoribosyltransferase: trpD (G432_02755).
(3) N-(5-Phospho-D-ribosyl)anthranilate <=> 1-(2-Carboxyphenylamino)-1-deoxy-D-ribulose 5-phosphate (R03509, EC 5.3.1.24). Catalysed by phosphoribosylanthranilate isomerase: G432_01885.
(4) 1-(2-Carboxyphenylamino)-1-deoxy-D-ribulose 5-phosphate <=> Indoleglycerol phosphate. 1-(2-Carboxyphenylamino)-1-deoxy-D-ribulose 5-phosphate <=> Indoleglycerol phosphate + CO2 + H2O (R03508, EC 4.1.1.48). Catalysed by indole-3-glycerol phosphate synthase: trpC (G432_02760).
(5) Indoleglycerol phosphate <=> L-Tryptophan. L-Serine + Indoleglycerol phosphate <=> L-Tryptophan + D-Glyceraldehyde 3-phosphate + H2O (R02722, EC 4.2.1.20). Catalysed by tryptophan synthase alpha chain: trpA (G432_01895); tryptophan synthase beta chain: G432_01890.

Glyoxylate cycle (module M00012, complete in this genome):
(1) Acetyl-CoA + Oxaloacetate <=> Citrate. Reaction R00351 (G432_02790), as in step 1 of module M00009.
(2) Citrate <=> cis-Aconitate. Reaction R01325 (G432_10690), as in step 2 of module M00009.
(3) cis-Aconitate <=> Isocitrate. Reaction R01900 (G432_10690), as in step 2 of module M00009.
(4) Isocitrate <=> Glyoxylate. Isocitrate <=> Succinate + Glyoxylate (R00479, EC 4.1.3.1). Catalysed by isocitrate/methylisocitrate lyase: G432_02145.
(5) Acetyl-CoA + Glyoxylate <=> (S)-Malate. (S)-Malate + CoA <=> Acetyl-CoA + H2O + Glyoxylate (R00472, EC 2.3.3.9). Catalysed by malate synthase: G432_01855.
(6) (S)-Malate <=> Oxaloacetate. Reaction R00342 (G432_03965), as in step 10 of module M00009.

Pyrimidine deoxyribonucleotide biosynthesis, UDP => dTTP (module M00938, complete in this genome):
(1) UDP <=> dUDP. Reaction R02018 (G432_13135, nrdF), as in step 7 of module M00053.
(2) dUDP <=> dUTP. Reaction R02331 (G432_02855), as in step 8 of module M00053.
(3) dUTP <=> dUMP. dUTP + H2O <=> dUMP + Diphosphate (R02100, EC 3.6.1.23). Catalysed by dUTP diphosphatase: G432_15300.
(4) dUMP <=> dTMP. dUMP + 5,10-Methylenetetrahydrofolate <=> Dihydrofolate + dTMP (R02101, EC 2.1.1.45). Catalysed by thymidylate synthase: G432_09825.
(5) dTMP <=> dTDP. ATP + dTMP <=> ADP + dTDP (R02094, EC 2.7.4.9). Catalysed by dTMP kinase: G432_00620.
(6) dTDP <=> dTTP. ATP + dTDP <=> ADP + dTTP (R02093, EC 2.7.4.6). Catalysed by nucleoside-diphosphate kinase: G432_02855.

Adenine ribonucleotide degradation, AMP => Urate (module M00958, complete in this genome):
(1) AMP <=> IMP. Reaction R00181. No gene is listed for this step.
(2) IMP <=> Inosine. IMP + H2O <=> Inosine + Orthophosphate (R01126, EC 3.1.3.5). Catalysed by 5'/3'-nucleotidase: surE (G432_17500).
(3) From the substrate of step 1: AMP <=> Adenosine. AMP + H2O <=> Adenosine + Orthophosphate (R00183, EC 3.1.3.5). Catalysed by 5'/3'-nucleotidase: surE.
(4) Adenosine <=> Inosine. Adenosine + H2O <=> Inosine + Ammonia (R01560, EC 3.5.4.4). Catalysed by purine-nucleoside/S-methyl-5'-thioadenosine phosphorylase / adenosine deaminase: G432_13215.
(5) Inosine <=> Hypoxanthine. Inosine + Orthophosphate <=> Hypoxanthine + alpha-D-Ribose 1-phosphate (R01863, EC 2.4.2.1). Catalysed by purine-nucleoside/S-methyl-5'-thioadenosine phosphorylase / adenosine deaminase: G432_13215.
(6) Hypoxanthine <=> Xanthine. Hypoxanthine + NAD+ + H2O <=> Xanthine + NADH + H+ (R01768, EC 1.17.1.4). Catalysed by xanthine dehydrogenase YagR molybdenum-binding subunit: G432_12955; xanthine dehydrogenase YagS FAD-binding subunit: G432_12960; xanthine dehydrogenase YagT iron-sulfur-binding subunit: G432_12965.
(7) Xanthine <=> Urate. Xanthine + NAD+ + H2O <=> Urate + NADH + H+ (R02103, EC 1.17.1.4). Catalysed by xanthine dehydrogenase YagR molybdenum-binding subunit: G432_12955; xanthine dehydrogenase YagS FAD-binding subunit: G432_12960; xanthine dehydrogenase YagT iron-sulfur-binding subunit: G432_12965.

Ornithine biosynthesis, glutamate => ornithine (module M00028, complete in this genome):
(1) L-Glutamate <=> N-Acetyl-L-glutamate. Acetyl-CoA + L-Glutamate <=> CoA + N-Acetyl-L-glutamate (R00259, EC 2.3.1.1). Catalysed by glutamate N-acetyltransferase / amino-acid N-acetyltransferase: argJ (G432_16240).
(2) N-Acetyl-L-glutamate <=> N-Acetyl-L-glutamate 5-phosphate. ATP + N-Acetyl-L-glutamate <=> ADP + N-Acetyl-L-glutamate 5-phosphate (R02649, EC 2.7.2.8). Catalysed by acetylglutamate kinase: G432_08240.
(3) N-Acetyl-L-glutamate 5-phosphate <=> N-Acetyl-L-glutamate 5-semialdehyde. N-Acetyl-L-glutamate 5-semialdehyde + Orthophosphate + NADP+ <=> N-Acetyl-L-glutamate 5-phosphate + NADPH + H+ (R03443, EC 1.2.1.38). Catalysed by N-acetyl-gamma-glutamyl-phosphate reductase: G432_17455.
(4) N-Acetyl-L-glutamate 5-semialdehyde <=> N-Acetylornithine. N-Acetylornithine + 2-Oxoglutarate <=> N-Acetyl-L-glutamate 5-semialdehyde + L-Glutamate (R02283, EC 2.6.1.11). Catalysed by acetylornithine/N-succinyldiaminopimelate aminotransferase: argD.
(5) N-Acetylornithine <=> L-Ornithine. N-Acetylornithine + L-Glutamate <=> L-Ornithine + N-Acetyl-L-glutamate (R02282, EC 2.3.1.35). Catalysed by glutamate N-acetyltransferase / amino-acid N-acetyltransferase: argJ.

Guanine ribonucleotide biosynthesis, IMP => GDP,GTP (module M00050, complete in this genome):
(1) IMP <=> Xanthosine 5'-phosphate. IMP + NAD+ + H2O <=> Xanthosine 5'-phosphate + NADH + H+ (R01130, EC 1.1.1.205). Catalysed by IMP dehydrogenase: G432_02905.
(2) Xanthosine 5'-phosphate <=> GMP. ATP + Xanthosine 5'-phosphate + Ammonia <=> AMP + Diphosphate + GMP (R01230, EC 6.3.5.2). Catalysed by GMP synthase (glutamine-hydrolysing): G432_04865, guaA (G432_08965). Alternatively: ATP + Xanthosine 5'-phosphate + L-Glutamine + H2O <=> AMP + Diphosphate + GMP + L-Glutamate (R01231, EC 6.3.5.2). Catalysed by GMP synthase (glutamine-hydrolysing): G432_04865, guaA.
(3) GMP <=> GDP. ATP + GMP <=> ADP + GDP (R00332, EC 2.7.4.8). Catalysed by guanylate kinase: gmk (G432_11670).
(4) GDP <=> GTP. ATP + GDP <=> ADP + GTP (R00330, EC 2.7.4.6). Catalysed by nucleoside-diphosphate kinase: G432_02855.

Pyrimidine ribonucleotide biosynthesis, UMP => UDP/UTP,CDP/CTP (module M00052, complete in this genome):
(1) UMP <=> UDP. ATP + UMP <=> ADP + UDP (R00158, EC 2.7.4.22). Catalysed by uridylate kinase: pyrH (G432_04280).
(2) UDP <=> UTP. ATP + UDP <=> ADP + UTP (R00156, EC 2.7.4.6). Catalysed by nucleoside-diphosphate kinase: G432_02855.
(3) UTP <=> CTP. ATP + UTP + Ammonia <=> ADP + Orthophosphate + CTP (R00571, EC 6.3.4.2). Catalysed by CTP synthase: pyrG (G432_02605). Alternatively: ATP + UTP + L-Glutamine + H2O <=> ADP + Orthophosphate + CTP + L-Glutamate (R00573, EC 6.3.4.2). Catalysed by CTP synthase: pyrG.
(4) CTP <=> CDP. ATP + CDP <=> ADP + CTP (R00570, EC 2.7.4.6). Catalysed by nucleoside-diphosphate kinase: G432_02855.

Glucuronate degradation, glucuronate => pyruvate + glyceraldehyde-3P (module M00061, complete in this genome):
(1) D-Glucuronate <=> D-Fructuronate (R01482, EC 5.3.1.12). Catalysed by glucuronate isomerase: G432_12090.
(2) D-Fructuronate <=> D-Mannonate. D-Mannonate + NAD+ <=> D-Fructuronate + NADH + H+ (R02454, EC 1.1.1.57). Catalysed by fructuronate reductase: G432_12085.
(3) D-Mannonate <=> 2-Dehydro-3-deoxy-D-gluconate. D-Mannonate <=> 2-Dehydro-3-deoxy-D-gluconate + H2O (R05606, EC 4.2.1.8). Catalysed by mannonate dehydratase: G432_12100, G432_15935.
(4) 2-Dehydro-3-deoxy-D-gluconate <=> 2-Dehydro-3-deoxy-6-phospho-D-gluconate. ATP + 2-Dehydro-3-deoxy-D-gluconate <=> ADP + 2-Dehydro-3-deoxy-6-phospho-D-gluconate (R01541, EC 2.7.1.45). Catalysed by 2-dehydro-3-deoxygluconokinase: G432_12845.
(5) 2-Dehydro-3-deoxy-6-phospho-D-gluconate <=> Pyruvate + D-Glyceraldehyde 3-phosphate. 2-Dehydro-3-deoxy-6-phospho-D-gluconate <=> D-Glyceraldehyde 3-phosphate + Pyruvate (R05605, EC 4.1.2.14). Catalysed by 2-dehydro-3-deoxyphosphogluconate aldolase / (4S)-4-hydroxy-2-oxoglutarate aldolase: G432_09405.

Histidine degradation, histidine => N-formiminoglutamate => glutamate (module M00045, complete in this genome):
(1) L-Histidine <=> Urocanate. L-Histidine <=> Urocanate + Ammonia (R01168, EC 4.3.1.3). Catalysed by histidine ammonia-lyase: G432_01675.
(2) Urocanate <=> 4-Imidazolone-5-propanoate. 4-Imidazolone-5-propanoate <=> Urocanate + H2O (R02914, EC 4.2.1.49). Catalysed by urocanate hydratase: G432_01685.
(3) 4-Imidazolone-5-propanoate <=> N-Formimino-L-glutamate. 4-Imidazolone-5-propanoate + H2O <=> N-Formimino-L-glutamate (R02288, EC 3.5.2.7). Catalysed by imidazolonepropionase: G432_01670.
(4) N-Formimino-L-glutamate <=> N-Formyl-L-glutamate. N-Formimino-L-glutamate + H2O <=> N-Formyl-L-glutamate + Ammonia (R02286, EC 3.5.3.13). Catalysed by formimidoylglutamate deiminase: G432_01665.
(5) N-Formyl-L-glutamate <=> L-Glutamate. N-Formyl-L-glutamate + H2O <=> Formate + L-Glutamate (R00525, EC 3.5.1.68). Catalysed by N-formylglutamate deformylase: G432_01680.

NAD biosynthesis, aspartate => quinolinate => NAD (module M00115, complete in this genome):
(1) L-Aspartate <=> Iminoaspartate. L-Aspartate + Oxygen <=> Iminoaspartate + Hydrogen peroxide (R00481, EC 1.4.3.16). Catalysed by L-aspartate oxidase: G432_11295.
(2) Iminoaspartate <=> Quinolinate. Quinolinate + 2 H2O + Orthophosphate <=> Iminoaspartate + Glycerone phosphate (R04292, EC 2.5.1.72). Catalysed by quinolinate synthase: G432_15510.
(3) Quinolinate <=> Nicotinate D-ribonucleotide. Nicotinate D-ribonucleotide + Diphosphate + CO2 <=> Quinolinate + 5-Phospho-alpha-D-ribose 1-diphosphate (R03348, EC 2.4.2.19). Catalysed by nicotinate-nucleotide pyrophosphorylase (carboxylating): G432_15515.
(4) Nicotinate D-ribonucleotide <=> Deamino-NAD+. ATP + Nicotinate D-ribonucleotide <=> Diphosphate + Deamino-NAD+ (R03005, EC 2.7.7.18). Catalysed by nicotinate-nucleotide adenylyltransferase: nadD (G432_04185).
(5) Deamino-NAD+ <=> NAD+. ATP + Deamino-NAD+ + Ammonia <=> AMP + Diphosphate + NAD+ (R00189, EC 6.3.1.5). Catalysed by NAD+ synthase: G432_09480.

Pentose phosphate pathway, non-oxidative phase, fructose-6P => ribose-5P (module M00007, complete in this genome):
(1) D-Fructose 6-phosphate + D-Glyceraldehyde 3-phosphate <=> D-Erythrose 4-phosphate + D-Xylulose 5-phosphate (R01067, EC 2.2.1.1). Catalysed by transketolase: G432_17805.
(2) D-Erythrose 4-phosphate + D-Fructose 6-phosphate <=> Sedoheptulose 7-phosphate + D-Glyceraldehyde 3-phosphate. Sedoheptulose 7-phosphate + D-Glyceraldehyde 3-phosphate <=> D-Erythrose 4-phosphate + D-Fructose 6-phosphate (R08575, EC 2.2.1.2). Catalysed by transaldolase: G432_02545.
(3) Sedoheptulose 7-phosphate + D-Glyceraldehyde 3-phosphate <=> D-Ribose 5-phosphate + D-Xylulose 5-phosphate (R01641, EC 2.2.1.1). Catalysed by transketolase: G432_17805.
(4) D-Xylulose 5-phosphate <=> D-Ribulose 5-phosphate. D-Ribulose 5-phosphate <=> D-Xylulose 5-phosphate (R01529, EC 5.1.3.1). Catalysed by ribulose-phosphate 3-epimerase: G432_07580.
(5) D-Ribulose 5-phosphate <=> D-Ribose 5-phosphate. D-Ribose 5-phosphate <=> D-Ribulose 5-phosphate (R01056, EC 5.3.1.6). Catalysed by ribose 5-phosphate isomerase B: G432_04085.

Coenzyme A biosynthesis, pantothenate => CoA (module M00120, complete in this genome):
(1) Pantothenate <=> D-4'-Phosphopantothenate. ATP + Pantothenate <=> ADP + D-4'-Phosphopantothenate (R03018, EC 2.7.1.33). Catalysed by type I pantothenate kinase: G432_16125.
(2) D-4'-Phosphopantothenate <=> (R)-4'-Phosphopantothenoyl-L-cysteine. CTP + D-4'-Phosphopantothenate + L-Cysteine <=> CMP + Diphosphate + (R)-4'-Phosphopantothenoyl-L-cysteine (R04231, EC 6.3.2.5). Catalysed by phosphopantothenoylcysteine decarboxylase / phosphopantothenate---cysteine ligase: G432_15310.
(3) (R)-4'-Phosphopantothenoyl-L-cysteine <=> Pantetheine 4'-phosphate. (R)-4'-Phosphopantothenoyl-L-cysteine <=> Pantetheine 4'-phosphate + CO2 (R03269, EC 4.1.1.36). Catalysed by phosphopantothenoylcysteine decarboxylase / phosphopantothenate---cysteine ligase: G432_15310.
(4) Pantetheine 4'-phosphate <=> Dephospho-CoA. ATP + Pantetheine 4'-phosphate <=> Diphosphate + Dephospho-CoA (R03035, EC 2.7.7.3). Catalysed by pantetheine-phosphate adenylyltransferase: coaD (G432_12605).
(5) Dephospho-CoA <=> CoA. ATP + Dephospho-CoA <=> ADP + CoA (R00130, EC 2.7.1.24). Catalysed by dephospho-CoA kinase: coaE (G432_10230).

Biotin biosynthesis, pimeloyl-ACP/CoA => biotin (module M00123, complete in this genome):
(1) Pimeloyl-[acyl-carrier protein] <=> 8-Amino-7-oxononanoate. Pimeloyl-[acyl-carrier protein] + L-Alanine <=> 8-Amino-7-oxononanoate + Acyl-carrier protein + CO2 (R10124, EC 2.3.1.47). Catalysed by 8-amino-7-oxononanoate synthase: G432_04455, G432_07985.
(2) New starting compound: Pimeloyl-CoA <=> 8-Amino-7-oxononanoate. Pimeloyl-CoA + L-Alanine <=> 8-Amino-7-oxononanoate + CoA + CO2 (R03210, EC 2.3.1.47). Catalysed by 8-amino-7-oxononanoate synthase: G432_04455, G432_07985.
(3) 8-Amino-7-oxononanoate <=> 7,8-Diaminononanoate. S-Adenosyl-L-methionine + 8-Amino-7-oxononanoate <=> S-Adenosyl-4-methylthio-2-oxobutanoate + 7,8-Diaminononanoate (R03231, EC 2.6.1.62). Catalysed by adenosylmethionine---8-amino-7-oxononanoate aminotransferase: G432_08000.
(4) 7,8-Diaminononanoate <=> Dethiobiotin. ATP + 7,8-Diaminononanoate + CO2 <=> ADP + Orthophosphate + Dethiobiotin (R03182, EC 6.3.3.3). Catalysed by dethiobiotin synthetase: bioD (G432_07995).
(5) Dethiobiotin <=> Biotin. Dethiobiotin + Sulfur donor + 2 S-Adenosyl-L-methionine + 2 e- + 2 H+ <=> Biotin + 2 L-Methionine + 2 5'-Deoxyadenosine (R01078, EC 2.8.1.6). Catalysed by biotin synthase: G432_10965.
